Pathway: O-Antigen nucleotide sugar biosynthesis - Neisseria meningitidis NZ-05/33 (serogroup B)
KEGG pathway nmz00541
Organism: Neisseria meningitidis NZ-05/33 (serogroup B) (Prokaryotes > Bacteria > Betaproteobacteria > Neisseria)
Projected from a reference pathway through KEGG orthologs, so not all of it need apply to this organism.
Class: Metabolism > Glycan biosynthesis and metabolism

## ADP-LDmanHep biosynthesis, sedoheptulose-7P => ADP-LDmanHep (module M00064, complete in this genome)
(1) Sedoheptulose 7-phosphate <=> D-glycero-beta-D-manno-Heptose 7-phosphate (R05645, EC 5.3.1.28). Catalysed by D-sedoheptulose 7-phosphate isomerase: gmhA (NMBNZ0533_2025).
(2) D-glycero-beta-D-manno-Heptose 7-phosphate => D-glycero-beta-D-manno-Heptose 1,7-bisphosphate. ATP + D-glycero-beta-D-manno-Heptose 7-phosphate <=> ADP + D-glycero-beta-D-manno-Heptose 1,7-bisphosphate (R05646, EC 2.7.1.167). Catalysed by D-glycero-beta-D-manno-heptose-7-phosphate kinase: hldE_N (NMBNZ0533_0872).
(3) D-glycero-beta-D-manno-Heptose 1,7-bisphosphate => D-glycero-beta-D-manno-Heptose 1-phosphate. D-glycero-beta-D-manno-Heptose 1,7-bisphosphate + H2O <=> D-glycero-beta-D-manno-Heptose 1-phosphate + Orthophosphate (R05647, EC 3.1.3.82). Catalysed by D-glycero-D-manno-heptose 1,7-bisphosphate phosphatase: gmhB (NMBNZ0533_1964).
(4) D-glycero-beta-D-manno-Heptose 1-phosphate => ADP-D-glycero-beta-D-manno-heptose. ATP + D-glycero-beta-D-manno-Heptose 1-phosphate <=> Diphosphate + ADP-D-glycero-beta-D-manno-heptose (R05644, EC 2.7.7.70). Catalysed by D-glycero-beta-D-manno-heptose 1-phosphate adenylyltransferase: hldE_C (NMBNZ0533_2007).
(5) ADP-D-glycero-beta-D-manno-heptose <=> ADP-L-glycero-beta-D-manno-heptose (R05176, EC 5.1.3.20). Catalysed by ADP-L-glycero-D-manno-heptose 6-epimerase: gme (NMBNZ0533_0875).

## CMP-KDO biosynthesis, ribulose-5P => CMP-KDO (module M00063, complete in this genome)
(1) D-Ribulose 5-phosphate <=> D-Arabinose 5-phosphate. D-Arabinose 5-phosphate <=> D-Ribulose 5-phosphate (R01530, EC 5.3.1.13). Catalysed by arabinose-5-phosphate isomerase: kdsD (NMBNZ0533_1894).
(2) D-Arabinose 5-phosphate => 3-Deoxy-D-manno-octulosonate 8-phosphate. 3-Deoxy-D-manno-octulosonate 8-phosphate + Orthophosphate <=> Phosphoenolpyruvate + D-Arabinose 5-phosphate + H2O (R03254, EC 2.5.1.55). Catalysed by 2-dehydro-3-deoxyphosphooctonate aldolase (KDO 8-P synthase): kdsA (NMBNZ0533_1273).
(3) 3-Deoxy-D-manno-octulosonate 8-phosphate => 3-Deoxy-D-manno-octulosonate. 3-Deoxy-D-manno-octulosonate 8-phosphate + H2O <=> 3-Deoxy-D-manno-octulosonate + Orthophosphate (R03350, EC 3.1.3.45). Catalysed by 3-deoxy-D-manno-octulosonate 8-phosphate phosphatase (KDO 8-P phosphatase): kdsC (NMBNZ0533_1893).
(4) 3-Deoxy-D-manno-octulosonate => CMP-3-deoxy-D-manno-octulosonate. CTP + 3-Deoxy-D-manno-octulosonate <=> Diphosphate + CMP-3-deoxy-D-manno-octulosonate (R03351, EC 2.7.7.38). Catalysed by 3-deoxy-manno-octulosonate cytidylyltransferase (CMP-KDO synthetase): kdsB (NMBNZ0533_0721).

## dTDP-L-Rha biosynthesis, Glc-1P => dTDP-L-Rha (module M00793, complete in this genome)
(1) D-Glucose 1-phosphate => dTDP-glucose. dTTP + D-Glucose 1-phosphate <=> Diphosphate + dTDP-glucose (R02328, EC 2.7.7.24). Catalysed by glucose-1-phosphate thymidylyltransferase: rfbA1 (NMBNZ0533_0068), rfbA2 (NMBNZ0533_0085).
(2) dTDP-glucose => dTDP-4-oxo-6-deoxy-D-glucose. dTDP-glucose <=> dTDP-4-oxo-6-deoxy-D-glucose + H2O (R06513, EC 4.2.1.46). Catalysed by dTDP-glucose 4,6-dehydratase: rfbB1 (NMBNZ0533_0069), rfbB2 (NMBNZ0533_0084).
(3) dTDP-4-oxo-6-deoxy-D-glucose <=> dTDP-4-dehydro-beta-L-rhamnose (R06514, EC 5.1.3.13). Catalysed by dTDP-4-dehydrorhamnose 3,5-epimerase: rfbC1 (NMBNZ0533_0067), rfbC2 (NMBNZ0533_0086).
(4) dTDP-4-dehydro-beta-L-rhamnose => dTDP-L-rhamnose. dTDP-L-rhamnose + NADP+ <=> dTDP-4-dehydro-beta-L-rhamnose + NADPH + H+ (R02777, EC 1.1.1.133). Catalysed by dTDP-4-dehydrorhamnose reductase: rfbD (NMBNZ0533_0807).

## CMP-Neu5Ac biosynthesis, bacteria, UDP-GlcNAc => CMP-Neu5Ac (module M00922, complete in this genome)
(1) UDP-N-acetyl-alpha-D-glucosamine => N-Acetyl-D-mannosamine. UDP-N-acetyl-alpha-D-glucosamine + H2O <=> N-Acetyl-D-mannosamine + UDP (R00414, EC 3.2.1.183). Catalysed by UDP-N-acetylglucosamine 2-epimerase (hydrolysing): siaA (NMBNZ0533_0076).
(2) N-Acetyl-D-mannosamine => N-Acetylneuraminate. N-Acetylneuraminate + Orthophosphate <=> N-Acetyl-D-mannosamine + Phosphoenolpyruvate + H2O (R01804, EC 2.5.1.56). Catalysed by N-acetylneuraminate synthase: siaC (NMBNZ0533_0074).
(3) N-Acetylneuraminate <=> CMP-N-acetylneuraminate. CTP + N-Acetylneuraminate <=> Diphosphate + CMP-N-acetylneuraminate (R01117, EC 2.7.7.43). Catalysed by N-acylneuraminate cytidylyltransferase: siaB (NMBNZ0533_0075).

## GDP-DDmanHep biosynthesis, sedoheptulose-7P => GDP-DDmanHep (module M01028, partly present)
(1) Sedoheptulose 7-phosphate <=> D-glycero-alpha-D-manno-Heptose 7-phosphate (R09769, EC 5.3.1.28). Catalysed by D-sedoheptulose 7-phosphate isomerase: gmhA.
(2) D-glycero-alpha-D-manno-Heptose 7-phosphate => D-glycero-alpha-D-manno-Heptose 1,7-bisphosphate. Reaction R09770. No gene is listed for this step.
(3) D-glycero-alpha-D-manno-Heptose 1,7-bisphosphate => D-glycero-alpha-D-manno-Heptose 1-phosphate. D-glycero-alpha-D-manno-Heptose 1,7-bisphosphate + H2O <=> D-glycero-alpha-D-manno-Heptose 1-phosphate + Orthophosphate (R09771, EC 3.1.3.83). Catalysed by D-glycero-D-manno-heptose 1,7-bisphosphate phosphatase: gmhB.
(4) D-glycero-alpha-D-manno-Heptose 1-phosphate => GDP-D-glycero-alpha-D-manno-heptose. Reaction R09772. No gene is listed for this step.

## Further reactions
  UDP-N-acetyl-alpha-D-glucosamine => UDP-2-acetamido-4-dehydro-2,6-dideoxyglucose. UDP-N-acetyl-alpha-D-glucosamine <=> UDP-2-acetamido-4-dehydro-2,6-dideoxyglucose + H2O (R10266, EC 4.2.1.135). Catalysed by UDP-N-acetylglucosamine 4,6-dehydratase: pglD (NMBNZ0533_0502).
  N-Acetyl-D-mannosamine 6-phosphate <=> N-Acetylneuraminate 9-phosphate. N-Acetylneuraminate 9-phosphate + Orthophosphate <=> N-Acetyl-D-mannosamine 6-phosphate + Phosphoenolpyruvate + H2O (R04435, EC 2.5.1.56). Catalysed by N-acetylneuraminate synthase: siaC.
  CDP-4-dehydro-6-deoxy-D-glucose => CDP-4-dehydro-3,6-dideoxy-D-glucose. CDP-4-dehydro-3,6-dideoxy-D-glucose + NAD+ + H2O <=> CDP-4-dehydro-6-deoxy-D-glucose + NADH + H+ (R03391, EC 1.17.1.1). Catalysed by CDP-4-dehydro-6-deoxyglucose reductase, E3: ascD (NMBNZ0533_1346).
  CDP-4-dehydro-6-deoxy-D-glucose => CDP-4-dehydro-3,6-dideoxy-D-glucose. CDP-4-dehydro-3,6-dideoxy-D-glucose + NADP+ + H2O <=> CDP-4-dehydro-6-deoxy-D-glucose + NADPH + H+ (R03392, EC 1.17.1.1). Catalysed by CDP-4-dehydro-6-deoxyglucose reductase, E3: ascD.
  N-Glycoloyl-neuraminate <=> CMP-N-glycoloylneuraminate. CTP + N-Glycoloyl-neuraminate <=> Diphosphate + CMP-N-glycoloylneuraminate (R04215, EC 2.7.7.43). Catalysed by N-acylneuraminate cytidylyltransferase: siaB.
  D-Glucose 1-phosphate <=> UDP-glucose. UTP + D-Glucose 1-phosphate <=> Diphosphate + UDP-glucose (R00289, EC 2.7.7.9). Catalysed by UTP--glucose-1-phosphate uridylyltransferase: galU (NMBNZ0533_0680).
  N-Acetyl-alpha-D-glucosamine 1-phosphate => UDP-N-acetyl-alpha-D-glucosamine. UTP + N-Acetyl-alpha-D-glucosamine 1-phosphate <=> Diphosphate + UDP-N-acetyl-alpha-D-glucosamine (R00416, EC 2.7.7.23). Catalysed by bifunctional UDP-N-acetylglucosamine pyrophosphorylase / glucosamine-1-phosphate N-acetyltransferase: glmU (NMBNZ0533_0043).

## Modules complete in this genome
  CMP-KDO biosynthesis, ribulose-5P => CMP-KDO (M00063)
  ADP-LDmanHep biosynthesis, sedoheptulose-7P => ADP-LDmanHep (M00064)
  dTDP-L-Rha biosynthesis, Glc-1P => dTDP-L-Rha (M00793)
  CMP-Neu5Ac biosynthesis, bacteria, UDP-GlcNAc => CMP-Neu5Ac (M00922)
